One subsystem of akk_GCF_026072915.1 (Zhangjyfree/fast-mic-manuscript), a genome-scale metabolic model of an organism or community that the file does not name: 15 reactions and 2 genes.

reaction | equation | compartment | EC | gene rule | PMID
NAD+ phosphohydrolase | H2O + NAD → 2 H+ + AMP + Nicotinamide ribonucleotide | cytosol | 3.6.1.23, 3.6.1.9 | NZ_AP025943_1_657 or NZ_AP025943_1_678 | -
FAD nucleotidohydrolase | H2O + FAD → 2 H+ + AMP + FMN | cytosol | 3.6.1.23, 3.6.1.9 | NZ_AP025943_1_657 or NZ_AP025943_1_678 | -
UDP-glucose glucophosphohydrolase | H2O + UDP-glucose → 2 H+ + UMP + Glucose-1-phosphate | cytosol | 3.6.1.23, 3.6.1.9 | NZ_AP025943_1_657 or NZ_AP025943_1_678 | -
GTP diphosphohydrolase (diphosphate-forming) | H2O + GTP → PPi + 2 H+ + GMP | cytosol | 3.6.1.23, 3.6.1.9 | NZ_AP025943_1_657 or NZ_AP025943_1_678 | -
3'-phosphoadenylyl-sulfate sulfohydrolase | H2O + 3-phosphoadenylylsulfate → 2 H+ + Adenosine 3-5-bisphosphate + Sulfate | cytosol | 3.6.1.23, 3.6.1.9 | NZ_AP025943_1_657 or NZ_AP025943_1_678 | -
Uridine triphosphate pyrophosphohydrolase | H2O + UTP → PPi + 2 H+ + UMP | cytosol | 3.6.1.23, 3.6.1.9 | NZ_AP025943_1_657 or NZ_AP025943_1_678 | -
Inosine 5'-triphosphate pyrophosphohydrolase | H2O + ITP → PPi + 2 H+ + IMP | cytosol | 3.6.1.23, 3.6.1.9 | NZ_AP025943_1_657 or NZ_AP025943_1_678 | -
2'-Deoxyguanosine 5'-triphosphate diphosphohydrolase | H2O + dGTP → PPi + 2 H+ + dGMP | cytosol | 3.6.1.23, 3.6.1.9 | NZ_AP025943_1_657 or NZ_AP025943_1_678 | -
dUTP nucleotidohydrolase | H2O + dUTP → PPi + 2 H+ + dUMP | cytosol | 3.6.1.23, 3.6.1.9 | NZ_AP025943_1_657 or NZ_AP025943_1_678 | -
XTP pyrophosphohydrolase | H2O + XTP → PPi + 2 H+ + XMP | cytosol | 3.6.1.23, 3.6.1.9 | NZ_AP025943_1_657 or NZ_AP025943_1_678 | -
Deamino-NAD+ nucleotidohydrolase | H2O + Deamido-NAD → 2 H+ + AMP + Nicotinate ribonucleotide | cytosol | 3.6.1.23, 3.6.1.9 | NZ_AP025943_1_657 or NZ_AP025943_1_678 | -
Dephospho-CoA nucleotidohydrolase | H2O + Dephospho-CoA → 2 H+ + AMP + Phosphopantetheine | cytosol | 3.6.1.23, 3.6.1.9 | NZ_AP025943_1_657 or NZ_AP025943_1_678 | -
2'-Deoxyinosine-5'-triphosphate pyrophosphohydrolase | H2O + dITP → PPi + 2 H+ + dIMP | cytosol | 3.6.1.23, 3.6.1.9 | NZ_AP025943_1_657 or NZ_AP025943_1_678 | -
Dinucleotide nucleotidohydrolase | H2O + Dinucleotide → 2 Mononucleotide | cytosol | 3.6.1.23, 3.6.1.9 | NZ_AP025943_1_657 or NZ_AP025943_1_678 | -
inosine triphosphate pyrophosphatase | H2O + 6-Thioinosine-5'-triphosphate → PPi + H+ + 6-Thioinosine 5'-monophosphate | cytosol | 3.6.1.23, 3.6.1.9 | NZ_AP025943_1_657 or NZ_AP025943_1_678 | -

Genes: NZ_AP025943_1_657, NZ_AP025943_1_678

Subsystem: tunicamycin biosynthesis